# Metabolic pathways - Escherichia coli O18:K1 PMV-1 (ExPEC) (part 3 of 10)
KEGG pathway ecoi01100
Organism: Escherichia coli O18:K1 PMV-1 (ExPEC) (Prokaryotes > Bacteria > Enterobacteria > Escherichia)
The steps and any description are KEGG's general ones. This genome's genes are matched to them by orthology.

Riboflavin biosynthesis, plants and bacteria, GTP => riboflavin/FMN/FAD (module M00125, complete in this genome):
9. FMN <=> FAD. ATP + FMN <=> Diphosphate + FAD (R00161, EC 2.7.7.2). Catalysed by riboflavin kinase / FMN adenylyltransferase: ribF.

Menaquinone biosynthesis, chorismate (+ polyprenyl-PP) => menaquinol (module M00116, complete in this genome):
1. Chorismate <=> Isochorismate (R01717, EC 5.4.4.2). Catalysed by isochorismate synthase: entC (ECOPMV1_00611); menaquinone-specific isochorismate synthase: menF (ECOPMV1_02427).
2. Isochorismate <=> 2-Succinyl-5-enolpyruvyl-6-hydroxy-3-cyclohexene-1-carboxylate. Isochorismate + 2-Oxoglutarate <=> 2-Succinyl-5-enolpyruvyl-6-hydroxy-3-cyclohexene-1-carboxylate + CO2 (R08165, EC 2.2.1.9). Catalysed by 2-succinyl-5-enolpyruvyl-6-hydroxy-3-cyclohexene-1-carboxylate synthase: menD (ECOPMV1_02426).
3. 2-Succinyl-5-enolpyruvyl-6-hydroxy-3-cyclohexene-1-carboxylate <=> (1R,6R)-6-Hydroxy-2-succinylcyclohexa-2,4-diene-1-carboxylate. 2-Succinyl-5-enolpyruvyl-6-hydroxy-3-cyclohexene-1-carboxylate <=> (1R,6R)-6-Hydroxy-2-succinylcyclohexa-2,4-diene-1-carboxylate + Pyruvate (R08166, EC 4.2.99.20). Catalysed by 2-succinyl-6-hydroxy-2,4-cyclohexadiene-1-carboxylate synthase: menH (ECOPMV1_02425).
4. (1R,6R)-6-Hydroxy-2-succinylcyclohexa-2,4-diene-1-carboxylate <=> 2-Succinylbenzoate. 2-Succinylbenzoate + H2O <=> (1R,6R)-6-Hydroxy-2-succinylcyclohexa-2,4-diene-1-carboxylate (R04031, EC 4.2.1.113). Catalysed by o-succinylbenzoate synthase: menC (ECOPMV1_02423).
5. 2-Succinylbenzoate <=> 2-Succinylbenzoyl-CoA. ATP + 2-Succinylbenzoate + CoA <=> AMP + Diphosphate + 2-Succinylbenzoyl-CoA (R04030, EC 6.2.1.26). Catalysed by o-succinylbenzoate---CoA ligase: menE (ECOPMV1_02422).
6. 2-Succinylbenzoyl-CoA <=> 1,4-Dihydroxy-2-naphthoyl-CoA. 2-Succinylbenzoyl-CoA <=> 1,4-Dihydroxy-2-naphthoyl-CoA + H2O (R07263, EC 4.1.3.36). Catalysed by naphthoate synthase: menB (ECOPMV1_02424).
7. 1,4-Dihydroxy-2-naphthoyl-CoA <=> 1,4-Dihydroxy-2-naphthoate. 1,4-Dihydroxy-2-naphthoyl-CoA + H2O <=> 1,4-Dihydroxy-2-naphthoate + CoA (R07262, EC 3.1.2.28). Catalysed by 1,4-dihydroxy-2-naphthoyl-CoA hydrolase: ydiI (ECOPMV1_01784).
8. 1,4-Dihydroxy-2-naphthoate + all-trans-Polyprenyl diphosphate <=> Demethylmenaquinol. all-trans-Polyprenyl diphosphate + 1,4-Dihydroxy-2-naphthoate <=> Demethylmenaquinol + Diphosphate + CO2 (R10757, EC 2.5.1.74). Catalysed by 1,4-dihydroxy-2-naphthoate polyprenyltransferase: menA (ECOPMV1_04329).
9. Demethylmenaquinol <=> Menaquinol. Demethylmenaquinol + S-Adenosyl-L-methionine <=> Menaquinol + S-Adenosyl-L-homocysteine (R09736, EC 2.1.1.163). Catalysed by demethylmenaquinone methyltransferase / 2-methoxy-6-polyprenyl-1,4-benzoquinol methylase: ubiE (ECOPMV1_04193).

Ubiquinone biosynthesis, prokaryotes, chorismate (+ polyprenyl-PP) => ubiquinol (module M00117, complete in this genome):
1. Chorismate <=> 4-Hydroxybenzoate. 4-Hydroxybenzoate + Pyruvate <=> Chorismate (R01302, EC 4.1.3.40). Catalysed by chorismate lyase: ubiC (ECOPMV1_04420).
2. 4-Hydroxybenzoate + all-trans-Polyprenyl diphosphate <=> 4-Hydroxy-3-polyprenylbenzoate. all-trans-Polyprenyl diphosphate + 4-Hydroxybenzoate <=> 4-Hydroxy-3-polyprenylbenzoate + Diphosphate (R05000, EC 2.5.1.39). Catalysed by 4-hydroxybenzoate polyprenyltransferase: ubiA (ECOPMV1_04421).
3. 4-Hydroxy-3-polyprenylbenzoate <=> 2-Polyprenylphenol. 2-Polyprenylphenol + CO2 <=> 4-Hydroxy-3-polyprenylbenzoate (R04985, EC 4.1.1.98). Catalysed by 4-hydroxy-3-polyprenylbenzoate decarboxylase: ubiD (ECOPMV1_04201); flavin prenyltransferase: pad1 (ECOPMV1_02470).
4. 2-Polyprenylphenol <=> 2-Polyprenyl-6-hydroxyphenol. 2-Polyprenylphenol + NADPH + H+ + Oxygen <=> 2-Polyprenyl-6-hydroxyphenol + NADP+ + H2O (R08768, EC 1.14.13.240). Catalysed by 2-polyprenylphenol 6-hydroxylase: ubiF_2 (ECOPMV1_03177).
5. 2-Polyprenyl-6-hydroxyphenol <=> 2-Polyprenyl-6-methoxyphenol. 2-Polyprenyl-6-hydroxyphenol + S-Adenosyl-L-methionine <=> 2-Polyprenyl-6-methoxyphenol + S-Adenosyl-L-homocysteine (R08769, EC 2.1.1.222). Catalysed by 2-polyprenyl-6-hydroxyphenyl methylase / 3-demethylubiquinone-9 3-methyltransferase: ubiG (ECOPMV1_02393).
6. 2-Polyprenyl-6-methoxyphenol <=> 2-Methoxy-6-all-trans-polyprenyl-1,4-benzoquinol. 2-Polyprenyl-6-methoxyphenol + Oxygen <=> 2-Methoxy-6-all-trans-polyprenyl-1,4-benzoquinol + H2O (R12658, EC 1.14.13.-). Catalysed by 2-octaprenyl-6-methoxyphenol hydroxylase: ubiH (ECOPMV1_03178).
7. 2-Methoxy-6-all-trans-polyprenyl-1,4-benzoquinol <=> 5-Methoxy-2-methyl-3-(all-trans-polyprenyl)benzene-1,4-diol. S-Adenosyl-L-methionine + 2-Methoxy-6-all-trans-polyprenyl-1,4-benzoquinol <=> S-Adenosyl-L-homocysteine + 5-Methoxy-2-methyl-3-(all-trans-polyprenyl)benzene-1,4-diol (R09737, EC 2.1.1.201). Catalysed by demethylmenaquinone methyltransferase / 2-methoxy-6-polyprenyl-1,4-benzoquinol methylase: ubiE.
8. 5-Methoxy-2-methyl-3-(all-trans-polyprenyl)benzene-1,4-diol <=> 3-Demethylubiquinol. 5-Methoxy-2-methyl-3-(all-trans-polyprenyl)benzene-1,4-diol + Reduced acceptor + Oxygen <=> 3-Demethylubiquinol + Acceptor + H2O (R12067, EC 1.14.99.60). Catalysed by 3-demethoxyubiquinol 3-hydroxylase: ubiF_1 (ECOPMV1_00672).
9. 3-Demethylubiquinol <=> Ubiquinol. S-Adenosyl-L-methionine + 3-Demethylubiquinol <=> S-Adenosyl-L-homocysteine + Ubiquinol (R12657, EC 2.1.1.64). Catalysed by 2-polyprenyl-6-hydroxyphenyl methylase / 3-demethylubiquinone-9 3-methyltransferase: ubiG.

Thiamine biosynthesis, prokaryotes, AIR (+ DXP/tyrosine) => TMP/TPP (module M00127, complete in this genome):
1. Sulfur-carrier protein <=> Adenylyl-[sulfur-carrier protein]. Sulfur-carrier protein + ATP <=> Adenylyl-[sulfur-carrier protein] + Diphosphate (R07459, EC 2.7.7.73). Catalysed by sulfur carrier protein ThiS adenylyltransferase: thiF (ECOPMV1_02797).
2. Adenylyl-[sulfur-carrier protein] <=> Thiocarboxy-[sulfur-carrier protein]. [Enzyme]-S-sulfanylcysteine + Adenylyl-[sulfur-carrier protein] + Reduced acceptor <=> AMP + Thiocarboxy-[sulfur-carrier protein] + [Enzyme]-cysteine + Acceptor (R07461, EC 2.8.1.4). Catalysed by tRNA uracil 4-sulfurtransferase: thiI (ECOPMV1_00409).
3. New starting compound: L-Tyrosine <=> Iminoglycine. L-Tyrosine + S-Adenosyl-L-methionine + Reduced acceptor <=> Iminoglycine + 4-Cresol + 5'-Deoxyadenosine + L-Methionine + Acceptor (R10246, EC 4.1.99.19). Catalysed by 2-iminoacetate synthase: thiH (ECOPMV1_02800).
4. 1-Deoxy-D-xylulose 5-phosphate + Iminoglycine + Thiocarboxy-[sulfur-carrier protein] <=> 2-[(2R,5Z)-2-Carboxy-4-methylthiazol-5(2H)-ylidene]ethyl phosphate. 1-Deoxy-D-xylulose 5-phosphate + Iminoglycine + Thiocarboxy-[sulfur-carrier protein] <=> 2-[(2R,5Z)-2-Carboxy-4-methylthiazol-5(2H)-ylidene]ethyl phosphate + Sulfur-carrier protein + 2 H2O (R10247, EC 2.8.1.10). Catalysed by thiazole synthase: thiG (ECOPMV1_02799).
5. 2-[(2R,5Z)-2-Carboxy-4-methylthiazol-5(2H)-ylidene]ethyl phosphate <=> 2-(2-Carboxy-4-methylthiazol-5-yl)ethyl phosphate. Reaction R09977. No gene is listed for this step.
6. New starting compound: Aminoimidazole ribotide <=> 4-Amino-2-methyl-5-(phosphooxymethyl)pyrimidine. Aminoimidazole ribotide + S-Adenosyl-L-methionine <=> 4-Amino-2-methyl-5-(phosphooxymethyl)pyrimidine + 5'-Deoxyadenosine + L-Methionine + Formate + CO (R03472, EC 4.1.99.17). Catalysed by phosphomethylpyrimidine synthase: thiC (ECOPMV1_02795).
7. 4-Amino-2-methyl-5-(phosphooxymethyl)pyrimidine <=> 4-Amino-5-hydroxymethyl-2-methylpyrimidine diphosphate. ATP + 4-Amino-2-methyl-5-(phosphooxymethyl)pyrimidine <=> ADP + 4-Amino-5-hydroxymethyl-2-methylpyrimidine diphosphate (R04509, EC 2.7.4.7). Catalysed by hydroxymethylpyrimidine/phosphomethylpyrimidine kinase: thiD (ECOPMV1_02261).
8. 4-Amino-5-hydroxymethyl-2-methylpyrimidine diphosphate + 2-(2-Carboxy-4-methylthiazol-5-yl)ethyl phosphate <=> Thiamin monophosphate. 4-Amino-5-hydroxymethyl-2-methylpyrimidine diphosphate + 2-(2-Carboxy-4-methylthiazol-5-yl)ethyl phosphate <=> Thiamin monophosphate + Diphosphate + CO2 (R10712, EC 2.5.1.3). Catalysed by thiamine-phosphate pyrophosphorylase: thiE (ECOPMV1_02796).
9. Thiamin monophosphate <=> Thiamin diphosphate. ATP + Thiamin monophosphate <=> ADP + Thiamin diphosphate (R00617, EC 2.7.4.16). Catalysed by thiamine-monophosphate kinase: thiL (ECOPMV1_00403).

Deoxyribonucleotide biosynthesis, ADP/GDP/CDP/UDP => dATP/dGTP/dCTP/dUTP (module M00053, complete in this genome):
1. ADP <=> dADP. dADP + Thioredoxin disulfide + H2O <=> Thioredoxin + ADP (R02017, EC 1.17.4.1). Catalysed by ribonucleoside-diphosphate reductase alpha chain: nrdA (ECOPMV1_02395), nrdE (ECOPMV1_02929); ribonucleoside-diphosphate reductase beta chain: nrdB (ECOPMV1_02396), nrdF (ECOPMV1_02930).
2. dADP <=> dATP. ATP + dADP <=> ADP + dATP (R01137, EC 2.7.4.6). Catalysed by nucleoside-diphosphate kinase: ndk (ECOPMV1_02703).
3. New starting compound: GDP <=> dGDP. dGDP + Thioredoxin disulfide + H2O <=> GDP + Thioredoxin (R02019, EC 1.17.4.1). Catalysed by ribonucleoside-diphosphate reductase alpha chain: nrdA, nrdE; ribonucleoside-diphosphate reductase beta chain: nrdB, nrdF.
4. dGDP <=> dGTP. ATP + dGDP <=> ADP + dGTP (R01857, EC 2.7.4.6). Catalysed by nucleoside-diphosphate kinase: ndk.
5. New starting compound: CDP <=> dCDP. dCDP + Thioredoxin disulfide + H2O <=> Thioredoxin + CDP (R02024, EC 1.17.4.1). Catalysed by ribonucleoside-diphosphate reductase alpha chain: nrdA, nrdE; ribonucleoside-diphosphate reductase beta chain: nrdB, nrdF.
6. dCDP <=> dCTP. ATP + dCDP <=> ADP + dCTP (R02326, EC 2.7.4.6). Catalysed by nucleoside-diphosphate kinase: ndk.
7. New starting compound: UDP <=> dUDP. dUDP + Thioredoxin disulfide + H2O <=> Thioredoxin + UDP (R02018, EC 1.17.4.1). Catalysed by ribonucleoside-diphosphate reductase alpha chain: nrdA, nrdE; ribonucleoside-diphosphate reductase beta chain: nrdB, nrdF.
8. dUDP <=> dUTP. ATP + dUDP <=> ADP + dUTP (R02331, EC 2.7.4.6). Catalysed by nucleoside-diphosphate kinase: ndk.

Gluconeogenesis, oxaloacetate => fructose-6P (module M00003, complete in this genome):
1. Oxaloacetate <=> Phosphoenolpyruvate. ATP + Oxaloacetate <=> ADP + Phosphoenolpyruvate + CO2 (R00341, EC 4.1.1.49). Catalysed by phosphoenolpyruvate carboxykinase (ATP): pckA (ECOPMV1_03709).
2. Phosphoenolpyruvate <=> 2-Phospho-D-glycerate. Reaction R00658 (eno), as in step 9 of module M00001.
3. 2-Phospho-D-glycerate <=> 3-Phospho-D-glycerate. Reaction R01518 (gpmA, gpmI, cobC_2), as in step 8 of module M00001.
4. 3-Phospho-D-glycerate <=> 3-Phospho-D-glyceroyl phosphate. Reaction R01512 (pgk), as in step 7 of module M00001.
5. 3-Phospho-D-glyceroyl phosphate <=> D-Glyceraldehyde 3-phosphate. Reaction R01061 (gap, gapA), as in step 6 of module M00001.
6. D-Glyceraldehyde 3-phosphate <=> Glycerone phosphate. Reaction R01015 (tpiA), as in step 5 of module M00001.
7. Glycerone phosphate + D-Glyceraldehyde 3-phosphate <=> D-Fructose 1,6-bisphosphate. Reaction R01068 (fbaA_2, fbaA_3, kbaY_4, fbaB), as in step 4 of module M00001.
8. D-Fructose 1,6-bisphosphate <=> D-Fructose 6-phosphate. D-Fructose 1,6-bisphosphate + H2O <=> D-Fructose 6-phosphate + Orthophosphate (R00762, EC 3.1.3.11). Catalysed by fructose-1,6-bisphosphatase II: glpX (ECOPMV1_04324); fructose-1,6-bisphosphatase I: fbp (ECOPMV1_04700).

Siroheme biosynthesis, glutamyl-tRNA => siroheme (module M00846, complete in this genome):
1. L-Glutamyl-tRNA(Glu) <=> (S)-4-Amino-5-oxopentanoate. Reaction R04109 (hemA), as in step 2 of module M00121.
2. (S)-4-Amino-5-oxopentanoate <=> 5-Aminolevulinate. Reaction R02272 (hemL), as in step 3 of module M00121.
3. 5-Aminolevulinate <=> Porphobilinogen. Reaction R00036 (hemB), as in step 4 of module M00121.
4. Porphobilinogen <=> Hydroxymethylbilane. Reaction R00084 (hemC), as in step 5 of module M00121.
5. Hydroxymethylbilane <=> Uroporphyrinogen III. Reaction R03165 (ECOPMV1_04140), as in step 6 of module M00121.
6. Uroporphyrinogen III <=> Precorrin 2. 2 S-Adenosyl-L-methionine + Uroporphyrinogen III <=> 2 S-Adenosyl-L-homocysteine + Precorrin 2 (R03194, EC 2.1.1.107). Catalysed by uroporphyrin-III C-methyltransferase / precorrin-2 dehydrogenase / sirohydrochlorin ferrochelatase: cysG (ECOPMV1_03680); uroporphyrin-III C-methyltransferase: hemX (ECOPMV1_04139).
7. Precorrin 2 <=> Sirohydrochlorin. Precorrin 2 + NAD+ <=> Sirohydrochlorin + NADH + H+ (R03947, EC 1.3.1.76). Catalysed by uroporphyrin-III C-methyltransferase / precorrin-2 dehydrogenase / sirohydrochlorin ferrochelatase: cysG.
8. Sirohydrochlorin <=> Siroheme. Siroheme + 2 H+ <=> Fe2+ + Sirohydrochlorin (R02864, EC 4.99.1.4). Catalysed by uroporphyrin-III C-methyltransferase / precorrin-2 dehydrogenase / sirohydrochlorin ferrochelatase: cysG.

Ubiquinone biosynthesis, O2-independent, prokaryotes, chorismate (+ polyprenyl-PP) => ubiquinol (module M00989, complete in this genome):
1. Chorismate <=> 4-Hydroxybenzoate. Reaction R01302 (ubiC), as in step 1 of module M00117.
2. 4-Hydroxybenzoate + all-trans-Polyprenyl diphosphate <=> 4-Hydroxy-3-polyprenylbenzoate. Reaction R05000 (ubiA), as in step 2 of module M00117.
3. 4-Hydroxy-3-polyprenylbenzoate <=> 2-Polyprenylphenol. Reaction R04985 (ubiD, pad1), as in step 3 of module M00117.
4. 2-Polyprenylphenol <=> 2-Polyprenyl-6-hydroxyphenol. 2-Polyprenylphenol + Prephenate + Acceptor <=> 2-Polyprenyl-6-hydroxyphenol + Phenylpyruvate + CO2 + Reduced acceptor (R13439, EC 1.97.1.15). Catalysed by 2-(all-trans-polyprenyl)phenol 6-hydroxylase (prephenate) UbiU: yhbU_3 (ECOPMV1_03465); 2-(all-trans-polyprenyl)phenol 6-hydroxylase (prephenate) UbiV: ECOPMV1_03466.
5. 2-Polyprenyl-6-hydroxyphenol <=> 2-Polyprenyl-6-methoxyphenol. Reaction R08769 (ubiG), as in step 5 of module M00117.
6. 2-Polyprenyl-6-methoxyphenol <=> 2-Methoxy-6-all-trans-polyprenyl-1,4-benzoquinol. 2-Polyprenyl-6-methoxyphenol + Prephenate + Acceptor <=> 2-Methoxy-6-all-trans-polyprenyl-1,4-benzoquinol + Phenylpyruvate + CO2 + Reduced acceptor (R13440, EC 1.97.1.15). Catalysed by 2-(all-trans-polyprenyl)phenol 6-hydroxylase (prephenate) UbiU: yhbU_3; 2-(all-trans-polyprenyl)phenol 6-hydroxylase (prephenate) UbiV: ECOPMV1_03466.
7. 2-Methoxy-6-all-trans-polyprenyl-1,4-benzoquinol <=> 5-Methoxy-2-methyl-3-(all-trans-polyprenyl)benzene-1,4-diol. Reaction R09737 (ubiE), as in step 7 of module M00117.
8. 5-Methoxy-2-methyl-3-(all-trans-polyprenyl)benzene-1,4-diol <=> 3-Demethylubiquinol. 5-Methoxy-2-methyl-3-(all-trans-polyprenyl)benzene-1,4-diol + Prephenate + Acceptor <=> 3-Demethylubiquinol + Phenylpyruvate + CO2 + Reduced acceptor (R13441, EC 1.97.1.15). Catalysed by 2-(all-trans-polyprenyl)phenol 6-hydroxylase (prephenate) UbiU: yhbU_3; 2-(all-trans-polyprenyl)phenol 6-hydroxylase (prephenate) UbiV: ECOPMV1_03466.
9. 3-Demethylubiquinol <=> Ubiquinol. Reaction R12657 (ubiG), as in step 9 of module M00117.

PreQ1 biosynthesis, GTP => 7-Aminomethyl-7-deazaguanine (module M00988, complete in this genome):
1. GTP <=> Formamidopyrimidine nucleoside triphosphate. Reaction R00428 (folE), as in step 1 of module M00126.
2. Formamidopyrimidine nucleoside triphosphate <=> 2,5-Diaminopyrimidine nucleoside triphosphate. Reaction R05046 (folE), as in step 2 of module M00126.
3. 2,5-Diaminopyrimidine nucleoside triphosphate <=> 2,5-Diamino-6-(5'-triphosphoryl-3',4'-trihydroxy-2'-oxopentyl)-amino-4-oxopyrimidine. Reaction R05048 (folE), as in step 3 of module M00126.
4. 2,5-Diamino-6-(5'-triphosphoryl-3',4'-trihydroxy-2'-oxopentyl)-amino-4-oxopyrimidine <=> 7,8-Dihydroneopterin 3'-triphosphate. Reaction R04639 (folE), as in step 4 of module M00126.
5. 7,8-Dihydroneopterin 3'-triphosphate <=> 6-Carboxy-5,6,7,8-tetrahydropterin. 7,8-Dihydroneopterin 3'-triphosphate + H2O <=> 6-Carboxy-5,6,7,8-tetrahydropterin + Acetaldehyde + Triphosphate (R09959, EC 4.1.2.50). Catalysed by 6-pyruvoyltetrahydropterin/6-carboxytetrahydropterin synthase: queD (ECOPMV1_03018).
6. 6-Carboxy-5,6,7,8-tetrahydropterin <=> 7-Carboxy-7-carbaguanine. 6-Carboxy-5,6,7,8-tetrahydropterin <=> 7-Carboxy-7-carbaguanine + Ammonia (R10002, EC 4.3.99.3). Catalysed by 7-carboxy-7-deazaguanine synthase: queE (ECOPMV1_03030).
7. 7-Carboxy-7-carbaguanine <=> 7-Cyano-7-carbaguanine. 2 ATP + Ammonia + 7-Carboxy-7-carbaguanine <=> 2 AMP + 2 Diphosphate + 7-Cyano-7-carbaguanine (R09978, EC 6.3.4.20). Catalysed by 7-cyano-7-deazaguanine synthase: queC (ECOPMV1_00431).
8. 7-Cyano-7-carbaguanine <=> 7-Aminomethyl-7-carbaguanine. 7-Aminomethyl-7-carbaguanine + 2 NADP+ <=> 7-Cyano-7-carbaguanine + 2 NADPH + 2 H+ (R07605, EC 1.7.1.13). Catalysed by 7-cyano-7-deazaguanine reductase: queF (ECOPMV1_03051).

Methylcitrate cycle (module M00982, complete in this genome):
1. Oxaloacetate + Propanoyl-CoA <=> 2-Methylcitrate. 2-Methylcitrate + CoA <=> Propanoyl-CoA + Oxaloacetate + H2O (R00931, EC 2.3.3.5). Catalysed by 2-methylcitrate synthase: prpC.
2. 2-Methylcitrate <=> 2-Methyl-trans-aconitate. Reaction R11263. No gene is listed for this step.
3. 2-Methyl-trans-aconitate <=> (Z)-But-2-ene-1,2,3-tricarboxylate. Reaction R11264. No gene is listed for this step.
- Alternative to steps 2-3: 2-Methylcitrate <=> (Z)-But-2-ene-1,2,3-tricarboxylate. 2-Methylcitrate <=> (Z)-But-2-ene-1,2,3-tricarboxylate + H2O (R04424, EC 4.2.1.79). Catalysed by 2-methylcitrate dehydratase: prpD (ECOPMV1_00340).
4. (Z)-But-2-ene-1,2,3-tricarboxylate <=> (2S,3R)-3-Hydroxybutane-1,2,3-tricarboxylate. (2S,3R)-3-Hydroxybutane-1,2,3-tricarboxylate <=> (Z)-But-2-ene-1,2,3-tricarboxylate + H2O (R04425, EC 4.2.1.99). Catalysed by aconitate hydratase 2 / 2-methylisocitrate dehydratase: acnB; aconitate hydratase A / 2-methylisocitrate dehydratase: acnA.
5. (2S,3R)-3-Hydroxybutane-1,2,3-tricarboxylate <=> Succinate. (2S,3R)-3-Hydroxybutane-1,2,3-tricarboxylate <=> Pyruvate + Succinate (R00409, EC 4.1.3.30). Catalysed by isocitrate/methylisocitrate lyase: aceA (ECOPMV1_04387); methylisocitrate lyase: prpB (ECOPMV1_00338).
6. Succinate <=> Fumarate. Reaction R02164 (sdhA, sdhB, sdhC, sdhD, frdA, frdB, frdC, frdD), as in step 8 of module M00009.
7. Fumarate <=> (S)-Malate. Reaction R01082 (ECOPMV1_01771, fumA, fumB, fumC, yggD), as in step 9 of module M00009.
8. (S)-Malate <=> Oxaloacetate. Reaction R00342 (mdh), as in step 10 of module M00009. Alternatively: Reaction R00361 (mqo), as in step 10 of module M00009.

Shikimate pathway, phosphoenolpyruvate + erythrose-4P => chorismate (module M00022, complete in this genome):
1. Phosphoenolpyruvate + D-Erythrose 4-phosphate <=> 2-Dehydro-3-deoxy-D-arabino-heptonate 7-phosphate. Phosphoenolpyruvate + D-Erythrose 4-phosphate + H2O <=> 2-Dehydro-3-deoxy-D-arabino-heptonate 7-phosphate + Orthophosphate (R01826, EC 2.5.1.54). Catalysed by 3-deoxy-7-phosphoheptulonate synthase: aroG_1 (ECOPMV1_00757), aroG_2 (ECOPMV1_01803), aroF (ECOPMV1_02831).
2. 2-Dehydro-3-deoxy-D-arabino-heptonate 7-phosphate <=> 3-Dehydroquinate. 2-Dehydro-3-deoxy-D-arabino-heptonate 7-phosphate <=> 3-Dehydroquinate + Orthophosphate (R03083, EC 4.2.3.4). Catalysed by 3-dehydroquinate synthase: aroB (ECOPMV1_03695).
3. 3-Dehydroquinate <=> 3-Dehydroshikimate. 3-Dehydroquinate <=> 3-Dehydroshikimate + H2O (R03084, EC 4.2.1.10). Catalysed by 3-dehydroquinate dehydratase I: aroD (ECOPMV1_01792).
4. 3-Dehydroshikimate <=> Shikimate. Shikimate + NADP+ <=> 3-Dehydroshikimate + NADPH + H+ (R02413, EC 1.1.1.25, 1.1.1.282). Catalysed by shikimate dehydrogenase: aroE (ECOPMV1_03592); quinate/shikimate dehydrogenase: ydiB (ECOPMV1_01791).
5. Shikimate <=> Shikimate 3-phosphate. ATP + Shikimate <=> ADP + Shikimate 3-phosphate (R02412, EC 2.7.1.71). Catalysed by shikimate kinase: aroL (ECOPMV1_00375), aroK (ECOPMV1_03696).
6. Shikimate 3-phosphate <=> 5-O-(1-Carboxyvinyl)-3-phosphoshikimate. Phosphoenolpyruvate + Shikimate 3-phosphate <=> Orthophosphate + 5-O-(1-Carboxyvinyl)-3-phosphoshikimate (R03460, EC 2.5.1.19). Catalysed by 3-phosphoshikimate 1-carboxyvinyltransferase: aroA (ECOPMV1_00945).
7. 5-O-(1-Carboxyvinyl)-3-phosphoshikimate <=> Chorismate. 5-O-(1-Carboxyvinyl)-3-phosphoshikimate <=> Chorismate + Orthophosphate (R01714, EC 4.2.3.5). Catalysed by chorismate synthase: aroC (ECOPMV1_02488).

Pyridoxal phosphate biosynthesis, erythrose-4P => pyridoxal-P (module M00124, complete in this genome):
1. D-Erythrose 4-phosphate <=> 4-Phospho-D-erythronate. D-Erythrose 4-phosphate + NAD+ + H2O <=> 4-Phospho-D-erythronate + NADH + H+ (R01825, EC 1.2.1.72). Catalysed by D-erythrose 4-phosphate dehydrogenase: epd (ECOPMV1_03196).
2. 4-Phospho-D-erythronate <=> 2-Oxo-3-hydroxy-4-phosphobutanoate. 4-Phospho-D-erythronate + NAD+ <=> 2-Oxo-3-hydroxy-4-phosphobutanoate + NADH + H+ (R04210, EC 1.1.1.290). Catalysed by erythronate-4-phosphate dehydrogenase: pdxB (ECOPMV1_02479).
3. 2-Oxo-3-hydroxy-4-phosphobutanoate <=> O-Phospho-4-hydroxy-L-threonine. O-Phospho-4-hydroxy-L-threonine + 2-Oxoglutarate <=> 2-Oxo-3-hydroxy-4-phosphobutanoate + L-Glutamate (R05085, EC 2.6.1.52). Catalysed by phosphoserine aminotransferase: serC (ECOPMV1_00944).
4. O-Phospho-4-hydroxy-L-threonine <=> 2-Amino-3-oxo-4-phosphonooxybutyrate. O-Phospho-4-hydroxy-L-threonine + NAD+ <=> 2-Amino-3-oxo-4-phosphonooxybutyrate + NADH + H+ (R05681, EC 1.1.1.262). Catalysed by 4-hydroxythreonine-4-phosphate dehydrogenase: pdxA (ECOPMV1_00055).
5. 2-Amino-3-oxo-4-phosphonooxybutyrate <=> 3-Amino-2-oxopropyl phosphate. 2-Amino-3-oxo-4-phosphonooxybutyrate <=> 3-Amino-2-oxopropyl phosphate + CO2 (R07406, EC 1.1.1.262). Catalysed by 4-hydroxythreonine-4-phosphate dehydrogenase: pdxA.
6. 3-Amino-2-oxopropyl phosphate <=> Pyridoxine phosphate. 3-Amino-2-oxopropyl phosphate + 1-Deoxy-D-xylulose 5-phosphate <=> Pyridoxine phosphate + Orthophosphate + 2 H2O (R05838, EC 2.6.99.2). Catalysed by pyridoxine 5-phosphate synthase: pdxJ (ECOPMV1_02746).
7. Pyridoxine phosphate <=> Pyridoxal phosphate. Pyridoxine phosphate + Oxygen <=> Hydrogen peroxide + Pyridoxal phosphate (R00278, EC 1.4.3.5). Catalysed by pyridoxamine 5'-phosphate oxidase: pdxH (ECOPMV1_01733).

Lysine degradation, bacteria, L-lysine => succinate (module M00956, complete in this genome):
1. L-Lysine <=> Cadaverine. L-Lysine <=> Cadaverine + CO2 (R00462, EC 4.1.1.18). Catalysed by lysine decarboxylase: ldcC (ECOPMV1_00192), cadA (ECOPMV1_04591).
2. Cadaverine <=> 5-Aminopentanal. Cadaverine + 2-Oxoglutarate <=> 5-Aminopentanal + L-Glutamate (R12214, EC 2.6.1.82). Catalysed by putrescine aminotransferase: patA (ECOPMV1_03391).
3. 5-Aminopentanal <=> 5-Aminopentanoate. 5-Aminopentanal + NAD+ + H2O <=> 5-Aminopentanoate + NADH + H+ (R12215, EC 1.2.1.19). Catalysed by aminobutyraldehyde dehydrogenase: prr (ECOPMV1_01587).
4. 5-Aminopentanoate <=> 5-Oxopentanoate. 5-Aminopentanoate + 2-Oxoglutarate <=> 5-Oxopentanoate + L-Glutamate (R02274, EC 2.6.1.48). Catalysed by 4-aminobutyrate aminotransferase / (S)-3-amino-2-methylpropionate transaminase / 5-aminovalerate transaminase: gabT (ECOPMV1_02914).
5. 5-Oxopentanoate <=> Glutarate. 5-Oxopentanoate + NAD+ + H2O <=> Glutarate + NADH + H+ (R02401, EC 1.2.1.20). Catalysed by succinate-semialdehyde dehydrogenase / glutarate-semialdehyde dehydrogenase: gabD (ECOPMV1_02913).
6. Glutarate + 2-Oxoglutarate <=> (S)-2-Hydroxyglutarate + Succinate. Glutarate + 2-Oxoglutarate + Oxygen <=> (S)-2-Hydroxyglutarate + Succinate + CO2 (R12216, EC 1.14.11.64). Catalysed by glutarate dioxygenase: csiD (ECOPMV1_02911).
7. (S)-2-Hydroxyglutarate <=> 2-Oxoglutarate. (S)-2-Hydroxyglutarate + Quinone <=> 2-Oxoglutarate + Hydroquinone (R12217, EC 1.1.5.13). Catalysed by (S)-2-hydroxyglutarate dehydrogenase: lhgO (ECOPMV1_02912).

UDP-MurNAc biosynthesis, Fru-6P => UDP-MurNAc (module M00995, complete in this genome):
1. D-Fructose 6-phosphate <=> D-Glucosamine 6-phosphate. L-Glutamine + D-Fructose 6-phosphate <=> L-Glutamate + D-Glucosamine 6-phosphate (R00768, EC 2.6.1.16). Catalysed by glutamine---fructose-6-phosphate transaminase (isomerizing): glmS (ECOPMV1_04066).
2. D-Glucosamine 6-phosphate <=> alpha-D-Glucosamine 1-phosphate. alpha-D-Glucosamine 1-phosphate <=> D-Glucosamine 6-phosphate (R02060, EC 5.4.2.10). Catalysed by phosphoglucosamine mutase: glmM (ECOPMV1_03485), glmM (ECOPMV1_p00056).
3. alpha-D-Glucosamine 1-phosphate <=> N-Acetyl-alpha-D-glucosamine 1-phosphate. Acetyl-CoA + alpha-D-Glucosamine 1-phosphate <=> CoA + N-Acetyl-alpha-D-glucosamine 1-phosphate (R05332, EC 2.3.1.157). Catalysed by bifunctional UDP-N-acetylglucosamine pyrophosphorylase / glucosamine-1-phosphate N-acetyltransferase: glmU_3 (ECOPMV1_04067).
4. N-Acetyl-alpha-D-glucosamine 1-phosphate <=> UDP-N-acetyl-alpha-D-glucosamine. UTP + N-Acetyl-alpha-D-glucosamine 1-phosphate <=> Diphosphate + UDP-N-acetyl-alpha-D-glucosamine (R00416, EC 2.7.7.23). Catalysed by bifunctional UDP-N-acetylglucosamine pyrophosphorylase / glucosamine-1-phosphate N-acetyltransferase: glmU_3.
5. UDP-N-acetyl-alpha-D-glucosamine <=> UDP-N-acetyl-3-(1-carboxyvinyl)-D-glucosamine. Phosphoenolpyruvate + UDP-N-acetyl-alpha-D-glucosamine <=> UDP-N-acetyl-3-(1-carboxyvinyl)-D-glucosamine + Orthophosphate (R00660, EC 2.5.1.7). Catalysed by UDP-N-acetylglucosamine 1-carboxyvinyltransferase: murA (ECOPMV1_03500).
6. UDP-N-acetyl-3-(1-carboxyvinyl)-D-glucosamine <=> UDP-N-acetylmuramate. UDP-N-acetylmuramate + NAD+ <=> UDP-N-acetyl-3-(1-carboxyvinyl)-D-glucosamine + NADH + H+ (R03191, EC 1.3.1.98). Catalysed by UDP-N-acetylmuramate dehydrogenase: murB (ECOPMV1_02817). Alternatively: UDP-N-acetylmuramate + NADP+ <=> UDP-N-acetyl-3-(1-carboxyvinyl)-D-glucosamine + NADPH + H+ (R03192, EC 1.3.1.98). Catalysed by UDP-N-acetylmuramate dehydrogenase: murB.

Tryptophan biosynthesis, chorismate => tryptophan (module M00023, complete in this genome):
1. Chorismate <=> Anthranilate. Chorismate + Ammonia <=> Anthranilate + Pyruvate + H2O (R00985, EC 4.1.3.27). Catalysed by anthranilate synthase component I: trpE (ECOPMV1_01459); anthranilate synthase/phosphoribosyltransferase: trpD (ECOPMV1_01458). Alternatively: Chorismate + L-Glutamine <=> Anthranilate + Pyruvate + L-Glutamate (R00986, EC 4.1.3.27). Catalysed by anthranilate synthase component I: trpE; anthranilate synthase/phosphoribosyltransferase: trpD.
2. Anthranilate <=> N-(5-Phospho-D-ribosyl)anthranilate. N-(5-Phospho-D-ribosyl)anthranilate + Diphosphate <=> Anthranilate + 5-Phospho-alpha-D-ribose 1-diphosphate (R01073, EC 2.4.2.18). Catalysed by anthranilate synthase/phosphoribosyltransferase: trpD.
3. N-(5-Phospho-D-ribosyl)anthranilate <=> 1-(2-Carboxyphenylamino)-1-deoxy-D-ribulose 5-phosphate (R03509, EC 5.3.1.24). Catalysed by indole-3-glycerol phosphate synthase / phosphoribosylanthranilate isomerase: trpC (ECOPMV1_01457).
4. 1-(2-Carboxyphenylamino)-1-deoxy-D-ribulose 5-phosphate <=> Indoleglycerol phosphate. 1-(2-Carboxyphenylamino)-1-deoxy-D-ribulose 5-phosphate <=> Indoleglycerol phosphate + CO2 + H2O (R03508, EC 4.1.1.48). Catalysed by indole-3-glycerol phosphate synthase / phosphoribosylanthranilate isomerase: trpC.
5. Indoleglycerol phosphate <=> L-Tryptophan. L-Serine + Indoleglycerol phosphate <=> L-Tryptophan + D-Glyceraldehyde 3-phosphate + H2O (R02722, EC 4.2.1.20). Catalysed by tryptophan synthase alpha chain: trpA (ECOPMV1_01455); tryptophan synthase beta chain: trpB (ECOPMV1_01456).

De novo pyrimidine biosynthesis, glutamine (+ PRPP) => UMP (module M00051, complete in this genome):
1. L-Glutamine <=> Carbamoyl phosphate. 2 ATP + L-Glutamine + HCO3- + H2O <=> 2 ADP + Orthophosphate + L-Glutamate + Carbamoyl phosphate (R00575, EC 6.3.5.5). Catalysed by carbamoyl-phosphate synthase large subunit: carB (ECOPMV1_00032); carbamoyl-phosphate synthase small subunit: carA (ECOPMV1_00031).
2. Carbamoyl phosphate <=> N-Carbamoyl-L-aspartate. Carbamoyl phosphate + L-Aspartate <=> Orthophosphate + N-Carbamoyl-L-aspartate (R01397, EC 2.1.3.2). Catalysed by aspartate carbamoyltransferase catalytic subunit: pyrB (ECOPMV1_04715); aspartate carbamoyltransferase regulatory subunit: pyrI (ECOPMV1_04714).
3. N-Carbamoyl-L-aspartate <=> (S)-Dihydroorotate. (S)-Dihydroorotate + H2O <=> N-Carbamoyl-L-aspartate (R01993, EC 3.5.2.3). Catalysed by dihydroorotase: pyrC (ECOPMV1_01140).
4. (S)-Dihydroorotate <=> Orotate. (S)-Dihydroorotate + Quinone <=> Orotate + Hydroquinone (R01868, EC 1.3.5.2). Catalysed by dihydroorotate dehydrogenase: pyrD (ECOPMV1_00975).
5. Orotate + 5-Phospho-alpha-D-ribose 1-diphosphate <=> Orotidine 5'-phosphate. Orotidine 5'-phosphate + Diphosphate <=> Orotate + 5-Phospho-alpha-D-ribose 1-diphosphate (R01870, EC 2.4.2.10). Catalysed by orotate phosphoribosyltransferase: pyrE (ECOPMV1_03976).
6. Orotidine 5'-phosphate <=> UMP. Orotidine 5'-phosphate <=> UMP + CO2 (R00965, EC 4.1.1.23). Catalysed by orotidine-5'-phosphate decarboxylase: pyrF (ECOPMV1_01479).

Glyoxylate cycle (module M00012, complete in this genome):
1. Acetyl-CoA + Oxaloacetate <=> Citrate. Reaction R00351 (gltA, prpC), as in step 1 of module M00009.
2. Citrate <=> cis-Aconitate. Reaction R01325 (acnB, acnA), as in step 2 of module M00009.
3. cis-Aconitate <=> Isocitrate. Reaction R01900 (acnB, acnA), as in step 2 of module M00009.
4. Isocitrate <=> Glyoxylate. Isocitrate <=> Succinate + Glyoxylate (R00479, EC 4.1.3.1). Catalysed by isocitrate/methylisocitrate lyase: aceA.
